AGORA2 Bacillus thuringiensis HD 771: Thiamine metabolism
Organism: Bacillus thuringiensis HD 771
15 reactions and 18 genes.

- 5-amino-1-(5-phospho-D-ribosyl)imidazole + Water → 4-Amino-5-hydroxymethyl-2-methylpyrimidine + glycolaldehyde + 0.5 O2 + hydrogenphosphate in the cytosol. 4-amino-5-hydroxymethyl-2-methylpyrimidine synthetase, encoded by BTG_RS21940.
- 4-Amino-5-hydroxymethyl-2-methylpyrimidine + ATP → 4-Amino-2-methyl-5-phosphomethylpyrimidine + ADP + proton in the cytosol. hydroxymethylpyrimidine kinase (ATP) (EC 2.7.1.49), encoded by BTG_RS16835.
- 4-Amino-2-methyl-5-phosphomethylpyrimidine + ATP → 2-Methyl-4-amino-5-hydroxymethylpyrimidine diphosphate + ADP in the cytosol. phosphomethylpyrimidine kinase (EC 2.7.4.7), encoded by 1218175.3.3509_18.peg.
- 2-Methyl-4-amino-5-hydroxymethylpyrimidine diphosphate + 4-Methyl-5-(2-phosphoethyl)-thiazole + proton → Diphosphate + Thiamin monophosphate in the cytosol. thiamine-phosphate diphosphorylase (EC 2.5.1.3), encoded by BTG_RS18490.
- 2-Methyl-4-amino-5-hydroxymethylpyrimidine diphosphate + 4-Methyl-5-[2-(phosphonooxy)ethyl]-1,3-thiazole-2-carboxylate + 2 proton ⇌ Carbon dioxide + Diphosphate + Thiamin monophosphate in the cytosol. Thiamine-phosphate diphosphorylase, encoded by 1218175.3.3818_5.peg.
- 5-amino-1-(5-phospho-D-ribosyl)imidazole + Water + Nicotinamide adenine dinucleotide → 4-Amino-2-methyl-5-phosphomethylpyrimidine + 2 Formate + 3 proton + Nicotinamide adenine dinucleotide - reduced in the cytosol. 4-amino-2-methyl-5-phosphomethylpyrimidine synthetase, no gene assigned.
- 5-amino-1-(5-phospho-D-ribosyl)imidazole + S-Adenosyl-L-methionine → 4-Amino-2-methyl-5-phosphomethylpyrimidine + carbon monoxide + 5-Deoxyadenosine + Formate + 2 proton + L-methionine in the cytosol. 4-amino-2-methyl-5-phosphomethylpyrimidine synthetase, encoded by 1218175.3.4473_16.peg.
- Glycine + O2 → Hydrogen peroxide + Iminoglycine in the cytosol. Glycine oxidase (EC 1.4.3.19), encoded by 1218175.3.3513.peg.
- 1-deoxy-D-xylulose 5-phosphate + Iminoglycine + Thiocarboxy-[ThiS protein] ⇌ 2-[(2R,5Z)-2-Carboxy-4-methylthiazol-5(2H)-ylidene]ethyl phosphate + 2 Water + proton + [ThiS protein] in the cytosol. Thiazole synthase, encoded by 1218175.3.3511.peg.
- Glycine + Water + O2 → glyoxylate + Hydrogen peroxide + Ammonium in the cytosol. Glycine oxidase (EC 1.4.3.19, 1.4.3.3), encoded by BTG_RS16855.
- Adenylyl-[ThiS protein] + S-sulfanylcysteine-[IscS protein] + Nicotinamide adenine dinucleotide phosphate - reduced ⇌ AMP + HS-[IscS protein] + Nicotinamide adenine dinucleotide phosphate + Thiocarboxy-[ThiS protein] in the cytosol. tRNA uracil 4-sulfurtransferase, encoded by 1218175.3.5150_21.peg.
- ATP + L-cysteine + 1-deoxy-D-xylulose 5-phosphate + L-tyrosine → 4-Hydroxy-benzyl alcohol + 4-Methyl-5-(2-phosphoethyl)-thiazole + L-alanine + AMP + Carbon dioxide + Water + proton + Diphosphate in the cytosol. thiazole phosphate synthesis, encoded by BTG_RS16840 and unknown gene and BTG_RS16845 and (BTG_RS26595 or BTG_RS26760) and unknown gene and BTG_RS16850.
- ATP + Thiamin → AMP + proton + Thiamine diphosphate in the cytosol. Thiamin Pyrophosphokinase (Ec 2.7.6.2), encoded by BTG_RS30075.
- Water + Thiamin → 4-Amino-5-hydroxymethyl-2-methylpyrimidine + 4-Methyl-5-(2-hydroxyethyl)-thiazole + proton in the cytosol. thiaminase (EC 3.5.99.2), encoded by BTG_RS06450.
- 4-Methyl-5-(2-hydroxyethyl)-thiazole + ATP → 4-Methyl-5-(2-phosphoethyl)-thiazole + ADP + proton in the cytosol. hydroxyethylthiazole kinase (EC 2.7.1.50), encoded by BTG_RS18495.